EMBL GEMs Eremococcus coleocola DSM 15696: Transport, Inner Membrane
Organism: Eremococcus coleocola DSM 15696
42 reactions and 17 genes.
The model file names no subsystems; reactions are grouped by the subsystem or pathway that their identifiers have in BiGG, VMH, KEGG or MetaCyc, so a group may be only a fragment of its pathway.

1. (R)-Propane-1,2-diol facilitated transport (periplasm) (12PPDRtpp)
   (R)-Propane-1,2-diol [periplasm] <=> (R)-Propane-1,2-diol [cytosol]

2. 2-Acyl-sn-glycero-3-phosphatidate (n-C12:0) transporter via facilitated diffusion (periplasm) (2AGPA120tipp)
   2-dodecanoyl-sn-glycerol 3-phosphate [periplasm] => 2-dodecanoyl-sn-glycerol 3-phosphate [cytosol]

3. 2-Acyl-sn-glycero-3-phosphatidate (n-C14:0) transporter via facilitated diffusion (periplasm) (2AGPA140tipp)
   2-tetradecanoyl-sn-glycerol 3-phosphate [periplasm] => 2-tetradecanoyl-sn-glycerol 3-phosphate [cytosol]

4. 2-Acyl-sn-glycero-3-phosphatidate (n-C18:0) transporter via facilitated diffusion (periplasm) (2AGPA180tipp)
   2-octadecanoyl-sn-glycerol 3-phosphate [periplasm] => 2-octadecanoyl-sn-glycerol 3-phosphate [cytosol]

5. 2-Acyl-sn-glycero-3-phosphatidate (n-C18:1) transporter via facilitated diffusion (periplasm) (2AGPA181tipp)
   2-octadec-11-enoyl-sn-glycerol 3-phosphate [periplasm] => 2-octadec-11-enoyl-sn-glycerol 3-phosphate [cytosol]

6. H+/Isovalerate symport (periplasm) (3MBt2pp)
   H+ [periplasm] + 3-Methylbutanoic acid [periplasm] => H+ [cytosol] + 3-Methylbutanoic acid [cytosol]

7. 4 hydroxyphenylacetate transport in via proton symport periplasm (4HOXPACt2pp)
   H+ [periplasm] + 4-Hydroxyphenylacetate [periplasm] => H+ [cytosol] + 4-Hydroxyphenylacetate [cytosol]
   Genes: WP_006418778.1

8. Adenine transport via proton symport (reversible) (periplasm) (ADEt2rpp)
   Adenine [periplasm] + H+ [periplasm] <=> Adenine [cytosol] + H+ [cytosol]
   Genes: WP_034907423.1

9. Arginine/ornithine antiporter (periplasm) (ARGORNt7pp)
   Ornithine [cytosol] + L-Arginine [periplasm] <=> L-Arginine [cytosol] + Ornithine [periplasm]
   Genes: WP_028124972.1

10. L-ascorbate transport via PEP:Pyr PTS (periplasm) (ASCBptspp)
   Phosphoenolpyruvate [cytosol] + L-Ascorbate [periplasm] => L-ascorbate-6-phosphate [cytosol] + Pyruvate [cytosol]

11. L-carnitine outward transport (H+ antiport) (CRNt2rpp)
   L-Carnitine [periplasm] + H+ [periplasm] <=> L-Carnitine [cytosol] + H+ [cytosol]

12. D-alanine transport in via proton symport (periplasm) (DALAt2pp)
   D-Alanine [periplasm] + H+ [periplasm] => D-Alanine [cytosol] + H+ [cytosol]

13. D-arabinose transport via proton antiport (periplasm) (DARBt3ipp)
   H+ [periplasm] + D Arabinose [cytosol] => H+ [cytosol] + D Arabinose [periplasm]
   Genes: WP_006417421.1

14. Formaldehyde transport via diffusion (periplasm) (FALDtpp)
   Formaldehyde [periplasm] <=> Formaldehyde [cytosol]
   Genes: none (spontaneous)

15. Iron (III) transport via ABC system (GTP) (periplasm) (FE3Gabcpp)
   GTP [cytosol] + H2O [cytosol] + Fe3+ [periplasm] => Fe3+ [cytosol] + GDP [cytosol] + H+ [cytosol] + Phosphate [cytosol]
   Genes: WP_028125272.1

16. Enterochelin transport2 via ABC system periplasm (FEENTER2tpp)
   ATP [cytosol] + Enterochelin [cytosol] + H2O [cytosol] => ADP [cytosol] + H+ [cytosol] + Phosphate [cytosol] + Enterochelin [periplasm]
   Genes: WP_051221007.1

17. Sn-glycerol-3-phosphoethanolamine transport via ABC system (periplasm) (G3PEabcpp)
   ATP [cytosol] + H2O [cytosol] + Sn-Glycero-3-phosphoethanolamine [periplasm] => ADP [cytosol] + Sn-Glycero-3-phosphoethanolamine [cytosol] + H+ [cytosol] + Phosphate [cytosol]
   Genes: WP_028125093.1 and WP_028125292.1 and WP_028125293.1 and WP_034907756.1

18. Sn-glycerol-3-phosphoglycerol transport via ABC system (periplasm) (G3PGabcpp)
   ATP [cytosol] + H2O [cytosol] + Glycerophosphoglycerol [periplasm] => ADP [cytosol] + Glycerophosphoglycerol [cytosol] + H+ [cytosol] + Phosphate [cytosol]
   Genes: WP_028125093.1 and WP_028125292.1 and WP_028125293.1 and WP_034907756.1

19. Sn-glycerol-3-phosphoserine transport via ABC system (periplasm) (G3PSabcpp)
   ATP [cytosol] + H2O [cytosol] + Glycerophosphoserine [periplasm] => ADP [cytosol] + Glycerophosphoserine [cytosol] + H+ [cytosol] + Phosphate [cytosol]
   Genes: WP_028125093.1 and WP_028125292.1 and WP_028125293.1 and WP_034907756.1

20. Sn-Glycerol 3-phosphate transport via ABC system (periplasm) (GLYC3Pabcpp), EC 3.6.3.20
   ATP [cytosol] + H2O [cytosol] + Glycerol 3-phosphate [periplasm] => ADP [cytosol] + Glycerol 3-phosphate [cytosol] + H+ [cytosol] + Phosphate [cytosol]
   Genes: WP_028125093.1 and WP_028125292.1 and WP_028125293.1 and WP_034907756.1

21. H2O transport via diffusion (periplasm) (H2Otpp)
   H2O [periplasm] <=> H2O [cytosol]
   Genes: none (spontaneous)

22. Hexanoate transport via proton symport, reversible (periplasm) (HEXt2rpp)
   H+ [periplasm] + Hexanoate (n-C6:0) [periplasm] <=> H+ [cytosol] + Hexanoate (n-C6:0) [cytosol]

23. Ammonium transport out via K+ antiport (periplasm) (NH4t4pp)
   Potassium [cytosol] + Ammonium [periplasm] => Ammonium [cytosol] + Potassium [periplasm]

24. Phosphatidate transport via ABC system (n-C12:0, periplasm) (PA120abcpp)
   ATP [cytosol] + H2O [cytosol] + 1,2-didodecanoyl-sn-glycerol 3-phosphate [cytosol] => ADP [cytosol] + H+ [cytosol] + Phosphate [cytosol] + 1,2-didodecanoyl-sn-glycerol 3-phosphate [periplasm]
   Genes: WP_028124637.1 or WP_028125556.1

25. Phosphatidate transport via ABC system (n-C14:0, periplasm) (PA140abcpp)
   ATP [cytosol] + H2O [cytosol] + 1,2-ditetradecanoyl-sn-glycerol 3-phosphate [cytosol] => ADP [cytosol] + H+ [cytosol] + Phosphate [cytosol] + 1,2-ditetradecanoyl-sn-glycerol 3-phosphate [periplasm]
   Genes: WP_028124637.1 or WP_028125556.1

26. Phosphatidate transport via ABC system (n-C16:0, periplasm) (PA160abcpp)
   ATP [cytosol] + H2O [cytosol] + 1,2-dihexadecanoyl-sn-glycerol 3-phosphate [cytosol] => ADP [cytosol] + H+ [cytosol] + Phosphate [cytosol] + 1,2-dihexadecanoyl-sn-glycerol 3-phosphate [periplasm]
   Genes: WP_028124637.1 or WP_028125556.1

27. Phosphatidate transport via ABC system (n-C18:0, periplasm) (PA180abcpp)
   ATP [cytosol] + H2O [cytosol] + 1,2-dioctadecanoyl-sn-glycerol 3-phosphate [cytosol] => ADP [cytosol] + H+ [cytosol] + Phosphate [cytosol] + 1,2-dioctadecanoyl-sn-glycerol 3-phosphate [periplasm]
   Genes: WP_028124637.1 or WP_028125556.1

28. Phosphatidate transport via ABC system (n-C18:1, periplasm) (PA181abcpp)
   ATP [cytosol] + H2O [cytosol] + 1,2-dioctadec-11-enoyl-sn-glycerol 3-phosphate [cytosol] => ADP [cytosol] + H+ [cytosol] + Phosphate [cytosol] + 1,2-dioctadec-11-enoyl-sn-glycerol 3-phosphate [periplasm]
   Genes: WP_028124637.1 or WP_028125556.1

29. Phosphatidylethanolamine transport via ABC system (n-C12:0, periplasm) (PE120abcpp)
   ATP [cytosol] + H2O [cytosol] + Phosphatidylethanolamine (didodecanoyl, n-C12:0) [cytosol] => ADP [cytosol] + H+ [cytosol] + Phosphate [cytosol] + Phosphatidylethanolamine (didodecanoyl, n-C12:0) [periplasm]
   Genes: WP_028124637.1 or WP_028125556.1

30. Phosphatidylethanolamine transport via ABC system (n-C14:0, periplasm) (PE140abcpp)
   ATP [cytosol] + H2O [cytosol] + Phosphatidylethanolamine (ditetradecanoyl, n-C14:0) [cytosol] => ADP [cytosol] + H+ [cytosol] + Phosphate [cytosol] + Phosphatidylethanolamine (ditetradecanoyl, n-C14:0) [periplasm]
   Genes: WP_028124637.1 or WP_028125556.1

31. Phosphatidylethanolamine transport via ABC system (n-C16:0, periplasm) (PE160abcpp)
   ATP [cytosol] + H2O [cytosol] + Phosphatidylethanolamine (dihexadecanoyl, n-C16:0) [cytosol] => ADP [cytosol] + H+ [cytosol] + Phosphate [cytosol] + Phosphatidylethanolamine (dihexadecanoyl, n-C16:0) [periplasm]
   Genes: WP_028124637.1 or WP_028125556.1

32. Phosphatidylethanolamine transport via ABC system (n-C18:0, periplasm) (PE180abcpp)
   ATP [cytosol] + H2O [cytosol] + Phosphatidylethanolamine (dioctadecanoyl, n-C18:0) [cytosol] => ADP [cytosol] + H+ [cytosol] + Phosphate [cytosol] + Phosphatidylethanolamine (dioctadecanoyl, n-C18:0) [periplasm]
   Genes: WP_028124637.1 or WP_028125556.1

33. Phosphatidylglycerol transport via ABC system (n-C16:1, periplasm) (PG161abcpp)
   ATP [cytosol] + H2O [cytosol] + Phosphatidylglycerol (dihexadec-9-enoyl, n-C16:1) [cytosol] => ADP [cytosol] + H+ [cytosol] + Phosphate [cytosol] + Phosphatidylglycerol (dihexadec-9-enoyl, n-C16:1) [periplasm]
   Genes: WP_028124637.1 or WP_028125556.1

34. Phosphatidylglycerol transport via ABC system (n-C18:1, periplasm) (PG181abcpp)
   ATP [cytosol] + H2O [cytosol] + Phosphatidylglycerol (dioctadec-11-enoyl, n-C18:1) [cytosol] => ADP [cytosol] + H+ [cytosol] + Phosphate [cytosol] + Phosphatidylglycerol (dioctadec-11-enoyl, n-C18:1) [periplasm]
   Genes: WP_028124637.1 or WP_028125556.1

35. Phosphatidylglycerophosphate transport via ABC system (n-C16:1, periplasm) (PGP161abcpp)
   ATP [cytosol] + H2O [cytosol] + Phosphatidylglycerophosphate (dihexadec-9-enoyl, n-C16:1) [cytosol] => ADP [cytosol] + H+ [cytosol] + Phosphate [cytosol] + Phosphatidylglycerophosphate (dihexadec-9-enoyl, n-C16:1) [periplasm]
   Genes: WP_028124637.1 or WP_028125556.1

36. Putrescine transport via ABC system (periplasm) (PTRCabcpp), EC 3.6.3.31
   ATP [cytosol] + H2O [cytosol] + Putrescine [periplasm] => ADP [cytosol] + H+ [cytosol] + Phosphate [cytosol] + Putrescine [cytosol]
   Genes: WP_028125663.1

37. Salmochelin S4 transport via ABC system periplasm (SALCHS4abcpp)
   ATP [cytosol] + H2O [cytosol] + Salmochelin-S4 [cytosol] => ADP [cytosol] + H+ [cytosol] + Phosphate [cytosol] + Salmochelin-S4 [periplasm]
   Genes: WP_051221007.1

38. L-cysteine export via ABC system (cytoplasm to periplasm) (CYSabc2pp), EC 3.6.3.21
   ATP [cytosol] + L-Cysteine [cytosol] + H2O [cytosol] => ADP [cytosol] + H+ [cytosol] + Phosphate [cytosol] + L-Cysteine [periplasm]
   Genes: WP_028125005.1 and WP_028125006.1

39. L-cysteine uptake via ABC system (periplasm) (CYSabcpp), EC 3.6.3.21
   ATP [cytosol] + H2O [cytosol] + L-Cysteine [periplasm] => ADP [cytosol] + L-Cysteine [cytosol] + H+ [cytosol] + Phosphate [cytosol]

40. L-cysteine export via facilitated transport (CYStpp)
   L-Cysteine [cytosol] => L-Cysteine [periplasm]
   Genes: WP_028125737.1

41. Glutathione export via ABC system (cytoplasm to periplasm) (GTHRDabc2pp)
   ATP [cytosol] + Reduced glutathione [cytosol] + H2O [cytosol] => ADP [cytosol] + H+ [cytosol] + Phosphate [cytosol] + Reduced glutathione [periplasm]
   Genes: WP_028124927.1 or (WP_028125005.1 and WP_028125006.1)

42. Reduced glutathione via ABC system (periplasm) (GTHRDabcpp)
   ATP [cytosol] + H2O [cytosol] + Reduced glutathione [periplasm] => ADP [cytosol] + Reduced glutathione [cytosol] + H+ [cytosol] + Phosphate [cytosol]

Genes: WP_006418778.1, WP_034907423.1, WP_028124972.1, WP_028125005.1, WP_028125006.1, WP_028125737.1, WP_006417421.1, WP_028125272.1, WP_051221007.1, WP_028125093.1, WP_028125292.1, WP_028125293.1, WP_034907756.1, WP_028124927.1, WP_028124637.1, WP_028125556.1, WP_028125663.1